KBase model GCF_000827125.1: Fatty acid elongation
Organism: Geoalkalibacter subterraneus
11 reactions and 3 genes.
The model file names no subsystems; reactions are grouped by the subsystem or pathway that their identifiers have in BiGG, VMH, KEGG or MetaCyc, so a group may be only a fragment of its pathway.

1. Hexanoyl-CoA:acetyl-CoA C-acyltransferase (rxn03248_c0), EC 2.3.1.16
   Acetyl-CoA + Hexanoyl-CoA <-> CoA + 3-Oxooctanoyl-CoA  (cytosol)
   Genes: GSUB_RS09590

2. (S)-Hydroxydecanoyl-CoA hydro-lyase (rxn03245_c0), EC 4.2.1.17, 4.2.1.74
   (S)-Hydroxydecanoyl-CoA <-> H2O + (2E)-Decenoyl-CoA  (cytosol)
   Genes: GSUB_RS04290 and GSUB_RS01490

3. (S)-3-Hydroxydodecanoyl-CoA hydro-lyase (rxn02911_c0), EC 4.2.1.17, 4.2.1.74
   (S)-3-Hydroxydodecanoyl-CoA <-> H2O + (2E)-Dodecenoyl-CoA  (cytosol)
   Genes: GSUB_RS04290 and GSUB_RS01490

4. (S)-3-Hydroxyhexadecanoyl-CoA hydro-lyase (rxn03240_c0), EC 4.2.1.17, 4.2.1.74
   (S)-3-Hydroxyhexadecanoyl-CoA <-> H2O + (2E)-Hexadecenoyl-CoA  (cytosol)
   Genes: GSUB_RS04290 and GSUB_RS01490

5. Octanoyl-CoA:acetyl-CoA C-acyltransferase (rxn02680_c0), EC 2.3.1.16
   Acetyl-CoA + Octanoyl-CoA <-> CoA + 3-Oxodecanoyl-CoA  (cytosol)
   Genes: GSUB_RS09590

6. myristoyl-CoA:acetylCoA C-myristoyltransferase (rxn02804_c0), EC 2.3.1.155, 2.3.1.16
   Acetyl-CoA + Myristoyl-CoA <-> CoA + 3-Oxopalmitoyl-CoA  (cytosol)
   Genes: GSUB_RS09590

7. (S)-Hydroxyoctanoyl-CoA hydro-lyase (rxn03247_c0), EC 4.2.1.17, 4.2.1.74
   (S)-Hydroxyoctanoyl-CoA <-> H2O + (2E)-Octenoyl-CoA  (cytosol)
   Genes: GSUB_RS04290 and GSUB_RS01490

8. Decanoyl-CoA:acetyl-CoA C-acyltransferase (rxn03243_c0), EC 2.3.1.16
   Acetyl-CoA + Decanoyl-CoA <-> CoA + 3-Oxododecanoyl-CoA  (cytosol)
   Genes: GSUB_RS09590

9. butanoyl-CoA:acetyl-CoA C-butanoyltransferase (rxn00874_c0), EC 2.3.1.16, 2.3.1.9
   Acetyl-CoA + Butyryl-CoA <-> CoA + 3-Oxohexanoyl-CoA  (cytosol)
   Genes: GSUB_RS09590 or GSUB_RS09590

10. (S)-3-Hydroxytetradecanoyl-CoA hydro-lyase (rxn03241_c0), EC 4.2.1.17, 4.2.1.74
   (S)-3-Hydroxytetradecanoyl-CoA <-> H2O + (2E)-Tetradecenoyl-CoA  (cytosol)
   Genes: GSUB_RS04290 and GSUB_RS01490

11. Lauroyl-CoA:acetyl-CoA C-acyltransferase (rxn06510_c0), EC 2.3.1.16
   Acetyl-CoA + Lauroyl-CoA <-> CoA + 3-Oxotetradecanoyl-CoA  (cytosol)
   Genes: GSUB_RS09590

Genes: GSUB_RS09590, GSUB_RS04290, GSUB_RS01490